Generated by homology with MetaCyc database (JunGeng/Microbiota-D3): TCA cycle I (prokaryotic)
Organism: Eshraghiella crossota DSM 2876
3 reactions and 4 genes.

- (S)-malate <=> fumarate + H2O in the system. fumarase;fumarate hydratase;fumarase C;fumarase A;fumarase B (EC 4.2.1.2), encoded by NQ527_RS00040 [WP_005601777.1].
- acetyl-CoA + oxaloacetate + H2O => citrate + CoA + H+ in the system. citrate synthase (EC 2.3.3.16, 2.3.3.1), encoded by NQ527_RS02485 [WP_005604435.1] or WP_148357039.1.
- NADP+ + D-threo-isocitrate <=> 2-oxoglutarate + CO2 + NADPH in the system. isocitrate dehydrogenase;NADP-dependent isocitrate dehydrogenase;NADP+-dependent isocitrate dehydrogenase (EC 1.1.1.42), encoded by NQ527_RS05740 [WP_005603265.1].